A KEGG organism pathway
Organism: Planococcus liqunii (Prokaryotes > Bacteria > Bacilli > Planococcus)
Projected from a reference pathway through KEGG orthologs, so not all of it need apply to this organism.
Only part of this genome's gene assignments is listed here. (part 1 of 2)

[Reaction sequence 1]
Step 1: GTP => 2,5-Diamino-6-(5-phospho-D-ribosylamino)pyrimidin-4(3H)-one. GTP + 4 H2O <=> Formate + 2,5-Diamino-6-(5-phospho-D-ribosylamino)pyrimidin-4(3H)-one + 2 Orthophosphate (R00425, EC 3.5.4.25). Catalysed by GTP cyclohydrolase II: QWY22_01375; 3,4-dihydroxy 2-butanone 4-phosphate synthase / GTP cyclohydrolase II: QWY22_16875.
Step 2: 2,5-Diamino-6-(5-phospho-D-ribosylamino)pyrimidin-4(3H)-one => 5-Amino-6-(5'-phosphoribosylamino)uracil. 2,5-Diamino-6-(5-phospho-D-ribosylamino)pyrimidin-4(3H)-one + H2O <=> 5-Amino-6-(5'-phosphoribosylamino)uracil + Ammonia (R03459, EC 3.5.4.26). Catalysed by diaminohydroxyphosphoribosylaminopyrimidine deaminase / 5-amino-6-(5-phosphoribosylamino)uracil reductase: ribD (QWY22_01370).
Step 3: 5-Amino-6-(5'-phosphoribosylamino)uracil => 5-Amino-6-(5'-phospho-D-ribitylamino)uracil. 5-Amino-6-(5'-phospho-D-ribitylamino)uracil + NADP+ <=> 5-Amino-6-(5'-phosphoribosylamino)uracil + NADPH + H+ (R03458, EC 1.1.1.193). Catalysed by diaminohydroxyphosphoribosylaminopyrimidine deaminase / 5-amino-6-(5-phosphoribosylamino)uracil reductase: ribD.
Step 4: 5-Amino-6-(5'-phospho-D-ribitylamino)uracil => 5-Amino-6-(1-D-ribitylamino)uracil. 5-Amino-6-(5'-phospho-D-ribitylamino)uracil + H2O <=> 5-Amino-6-(1-D-ribitylamino)uracil + Orthophosphate (R07280, EC 3.1.3.104). Catalysed by 5-amino-6-(5-phospho-D-ribitylamino)uracil phosphatase: QWY22_13810.
Step 5: New starting compound: D-Ribulose 5-phosphate => L-3,4-Dihydroxybutan-2-one 4-phosphate. D-Ribulose 5-phosphate <=> L-3,4-Dihydroxybutan-2-one 4-phosphate + Formate (R07281, EC 4.1.99.12). Catalysed by 3,4-dihydroxy 2-butanone 4-phosphate synthase / GTP cyclohydrolase II: QWY22_16875.
Step 6: 5-Amino-6-(1-D-ribitylamino)uracil + L-3,4-Dihydroxybutan-2-one 4-phosphate => 6,7-Dimethyl-8-(D-ribityl)lumazine. 5-Amino-6-(1-D-ribitylamino)uracil + L-3,4-Dihydroxybutan-2-one 4-phosphate <=> 6,7-Dimethyl-8-(D-ribityl)lumazine + 2 H2O + Orthophosphate (R04457, EC 2.5.1.78). Catalysed by 6,7-dimethyl-8-ribityllumazine synthase: ribE (QWY22_16870).
Step 7: 6,7-Dimethyl-8-(D-ribityl)lumazine => Riboflavin. 2 6,7-Dimethyl-8-(D-ribityl)lumazine <=> Riboflavin + 5-Amino-6-(1-D-ribitylamino)uracil (R00066, EC 2.5.1.9). Catalysed by riboflavin synthase: ribE (QWY22_16880).
Step 8: Riboflavin => FMN. ATP + Riboflavin <=> ADP + FMN (R00549, EC 2.7.1.26). Catalysed by riboflavin kinase / FMN adenylyltransferase: QWY22_10455, QWY22_12550, QWY22_17955.
Step 9: FMN => FAD. ATP + FMN <=> Diphosphate + FAD (R00161, EC 2.7.7.2). Catalysed by riboflavin kinase / FMN adenylyltransferase: QWY22_10455, QWY22_12550, QWY22_17955.

[Reaction sequence 2]
Step 1: Chorismate <=> Isochorismate (R01717, EC 5.4.4.2). Catalysed by menaquinone-specific isochorismate synthase: QWY22_06655.
Step 2: Isochorismate => 2-Succinyl-5-enolpyruvyl-6-hydroxy-3-cyclohexene-1-carboxylate. Isochorismate + 2-Oxoglutarate <=> 2-Succinyl-5-enolpyruvyl-6-hydroxy-3-cyclohexene-1-carboxylate + CO2 (R08165, EC 2.2.1.9). Catalysed by 2-succinyl-5-enolpyruvyl-6-hydroxy-3-cyclohexene-1-carboxylate synthase: menD (QWY22_06660).
Step 3: 2-Succinyl-5-enolpyruvyl-6-hydroxy-3-cyclohexene-1-carboxylate => (1R,6R)-6-Hydroxy-2-succinylcyclohexa-2,4-diene-1-carboxylate. 2-Succinyl-5-enolpyruvyl-6-hydroxy-3-cyclohexene-1-carboxylate <=> (1R,6R)-6-Hydroxy-2-succinylcyclohexa-2,4-diene-1-carboxylate + Pyruvate (R08166, EC 4.2.99.20). Catalysed by 2-succinyl-6-hydroxy-2,4-cyclohexadiene-1-carboxylate synthase: menH (QWY22_06665).
Step 4: (1R,6R)-6-Hydroxy-2-succinylcyclohexa-2,4-diene-1-carboxylate => 2-Succinylbenzoate. 2-Succinylbenzoate + H2O <=> (1R,6R)-6-Hydroxy-2-succinylcyclohexa-2,4-diene-1-carboxylate (R04031, EC 4.2.1.113). Catalysed by o-succinylbenzoate synthase: menC (QWY22_06680), menC (QWY22_10250).
Step 5: 2-Succinylbenzoate => 2-Succinylbenzoyl-CoA. ATP + 2-Succinylbenzoate + CoA <=> AMP + Diphosphate + 2-Succinylbenzoyl-CoA (R04030, EC 6.2.1.26). Catalysed by o-succinylbenzoate---CoA ligase: QWY22_06675.
Step 6: 2-Succinylbenzoyl-CoA => 1,4-Dihydroxy-2-naphthoyl-CoA. 2-Succinylbenzoyl-CoA <=> 1,4-Dihydroxy-2-naphthoyl-CoA + H2O (R07263, EC 4.1.3.36). Catalysed by naphthoate synthase: menB (QWY22_06670).
Step 7: 1,4-Dihydroxy-2-naphthoyl-CoA => 1,4-Dihydroxy-2-naphthoate. 1,4-Dihydroxy-2-naphthoyl-CoA + H2O <=> 1,4-Dihydroxy-2-naphthoate + CoA (R07262, EC 3.1.2.28). Catalysed by 1,4-dihydroxy-2-naphthoyl-CoA hydrolase: QWY22_01480.
Step 8: 1,4-Dihydroxy-2-naphthoate + all-trans-Polyprenyl diphosphate => Demethylmenaquinol. all-trans-Polyprenyl diphosphate + 1,4-Dihydroxy-2-naphthoate <=> Demethylmenaquinol + Diphosphate + CO2 (R10757, EC 2.5.1.74). Catalysed by 1,4-dihydroxy-2-naphthoate polyprenyltransferase: QWY22_09525.
Step 9: Demethylmenaquinol => Menaquinol. Demethylmenaquinol + S-Adenosyl-L-methionine <=> Menaquinol + S-Adenosyl-L-homocysteine (R09736, EC 2.1.1.163). Catalysed by demethylmenaquinone methyltransferase / 2-methoxy-6-polyprenyl-1,4-benzoquinol methylase: QWY22_11925.

[Reaction sequence 3]
Step 1: L-Glutamyl-tRNA(Glu) => (S)-4-Amino-5-oxopentanoate. L-Glutamyl-tRNA(Glu) + NADPH + H+ <=> (S)-4-Amino-5-oxopentanoate + tRNA(Glu) + NADP+ (R04109, EC 1.2.1.70). Catalysed by glutamyl-tRNA reductase: hemA (QWY22_07665).
Step 2: (S)-4-Amino-5-oxopentanoate => 5-Aminolevulinate. 5-Aminolevulinate <=> (S)-4-Amino-5-oxopentanoate (R02272, EC 5.4.3.8). Catalysed by glutamate-1-semialdehyde 2,1-aminomutase: QWY22_05405, hemL (QWY22_07690).
Step 3: 5-Aminolevulinate => Porphobilinogen. 2 5-Aminolevulinate <=> Porphobilinogen + 2 H2O (R00036, EC 4.2.1.24). Catalysed by porphobilinogen synthase: hemB (QWY22_07685).
Step 4: Porphobilinogen => Hydroxymethylbilane. 4 Porphobilinogen + H2O <=> Hydroxymethylbilane + 4 Ammonia (R00084, EC 2.5.1.61). Catalysed by hydroxymethylbilane synthase: hemC (QWY22_07675).
Step 5: Hydroxymethylbilane => Uroporphyrinogen III. Hydroxymethylbilane <=> Uroporphyrinogen III + H2O (R03165, EC 4.2.1.75). Catalysed by uroporphyrinogen-III synthase: QWY22_07680.
Step 6: Uroporphyrinogen III => Coproporphyrinogen III. Uroporphyrinogen III <=> Coproporphyrinogen III + 4 CO2 (R03197, EC 4.1.1.37). Catalysed by uroporphyrinogen decarboxylase: hemE (QWY22_05875).
Step 7: Coproporphyrinogen III => Coproporphyrin III. Coproporphyrinogen III + 3 Oxygen <=> Coproporphyrin III + 3 Hydrogen peroxide (R04178, EC 1.3.3.15). Catalysed by protoporphyrinogen/coproporphyrinogen III oxidase: QWY22_01450, hemY (QWY22_05885).
Step 8: Coproporphyrin III => Fe-coproporphyrin III. Fe-coproporphyrin III + 2 H+ <=> Coproporphyrin III + Fe2+ (R11329, EC 4.99.1.9). Catalysed by protoporphyrin/coproporphyrin ferrochelatase: hemH (QWY22_05880).
Step 9: Fe-coproporphyrin III => Heme. Fe-coproporphyrin III + 2 Hydrogen peroxide <=> Heme + 2 CO2 + 4 H2O (R11522, EC 1.3.98.5). Catalysed by hydrogen peroxide-dependent heme synthase: QWY22_15795.

[Reaction sequence 4 (genes listed for only part of it)]
Step 1: GTP => Formamidopyrimidine nucleoside triphosphate. GTP + H2O <=> Formamidopyrimidine nucleoside triphosphate (R00428, EC 3.5.4.16). Catalysed by GTP cyclohydrolase IA: folE (QWY22_11940).
Step 2: Formamidopyrimidine nucleoside triphosphate => 2,5-Diaminopyrimidine nucleoside triphosphate. Formamidopyrimidine nucleoside triphosphate + H2O <=> 2,5-Diaminopyrimidine nucleoside triphosphate + Formate (R05046, EC 3.5.4.16). Catalysed by GTP cyclohydrolase IA: folE.
Step 3: 2,5-Diaminopyrimidine nucleoside triphosphate <=> 2,5-Diamino-6-(5'-triphosphoryl-3',4'-trihydroxy-2'-oxopentyl)-amino-4-oxopyrimidine (R05048, EC 3.5.4.16). Catalysed by GTP cyclohydrolase IA: folE.
Step 4: 2,5-Diamino-6-(5'-triphosphoryl-3',4'-trihydroxy-2'-oxopentyl)-amino-4-oxopyrimidine => 7,8-Dihydroneopterin 3'-triphosphate. 7,8-Dihydroneopterin 3'-triphosphate + H2O <=> 2,5-Diamino-6-(5'-triphosphoryl-3',4'-trihydroxy-2'-oxopentyl)-amino-4-oxopyrimidine (R04639, EC 3.5.4.16). Catalysed by GTP cyclohydrolase IA: folE.
Step 5: 7,8-Dihydroneopterin 3'-triphosphate => Dihydroneopterin phosphate. Reaction R04638.
Step 6: Dihydroneopterin phosphate => 7,8-Dihydroneopterin. Reaction R04621.
* Alternative to steps 5-6: 7,8-Dihydroneopterin 3'-triphosphate => 7,8-Dihydroneopterin. 7,8-Dihydroneopterin 3'-triphosphate + 3 H2O <=> 7,8-Dihydroneopterin + 3 Orthophosphate (R04620, EC 3.1.3.1). Catalysed by alkaline phosphatase: QWY22_18315.
Step 7: 7,8-Dihydroneopterin => 6-(Hydroxymethyl)-7,8-dihydropterin. 7,8-Dihydroneopterin <=> Glycolaldehyde + 6-(Hydroxymethyl)-7,8-dihydropterin (R03504, EC 4.1.2.25). Catalysed by 7,8-dihydroneopterin aldolase/epimerase/oxygenase: folB (QWY22_00375).
Step 8: 6-(Hydroxymethyl)-7,8-dihydropterin => 6-Hydroxymethyl-7,8-dihydropterin diphosphate. ATP + 6-(Hydroxymethyl)-7,8-dihydropterin <=> AMP + 6-Hydroxymethyl-7,8-dihydropterin diphosphate (R03503, EC 2.7.6.3). Catalysed by 2-amino-4-hydroxy-6-hydroxymethyldihydropteridine diphosphokinase: folK (QWY22_00380).
Step 9: From the product of step 7: 6-(Hydroxymethyl)-7,8-dihydropterin => Dihydropteroate. 6-(Hydroxymethyl)-7,8-dihydropterin + 4-Aminobenzoate <=> Dihydropteroate + H2O (R03066, EC 2.5.1.15). Catalysed by dihydropteroate synthase: folP (QWY22_00370).
Step 10: From the product of step 8: 6-Hydroxymethyl-7,8-dihydropterin diphosphate => Dihydropteroate. 6-Hydroxymethyl-7,8-dihydropterin diphosphate + 4-Aminobenzoate <=> Diphosphate + Dihydropteroate (R03067, EC 2.5.1.15). Catalysed by dihydropteroate synthase: folP.
Step 11: Dihydropteroate => Dihydrofolate. ATP + Dihydropteroate + L-Glutamate <=> ADP + Orthophosphate + Dihydrofolate (R02237, EC 6.3.2.12, 6.3.2.17). Catalysed by dihydrofolate synthase / folylpolyglutamate synthase: QWY22_07735.
Step 12: Dihydrofolate <=> Tetrahydrofolate. Tetrahydrofolate + NAD+ <=> Dihydrofolate + NADH + H+ (R00936, EC 1.5.1.3). Catalysed by dihydrofolate reductase: QWY22_11470. Alternatively: Tetrahydrofolate + NADP+ <=> Dihydrofolate + NADPH + H+ (R00939, EC 1.5.1.3). Catalysed by dihydrofolate reductase: QWY22_11470.

[Reaction sequence 5]
Step 1: UMP <=> UDP. ATP + UMP <=> ADP + UDP (R00158, EC 2.7.4.22). Catalysed by uridylate kinase: pyrH (QWY22_12630).
Step 2: UDP <=> UTP. ATP + UDP <=> ADP + UTP (R00156, EC 2.7.4.6). Catalysed by nucleoside-diphosphate kinase: ndk (QWY22_11915).
Step 3: UTP => CTP. ATP + UTP + Ammonia <=> ADP + Orthophosphate + CTP (R00571, EC 6.3.4.2). Catalysed by CTP synthase: QWY22_15630. Alternatively: ATP + UTP + L-Glutamine + H2O <=> ADP + Orthophosphate + CTP + L-Glutamate (R00573, EC 6.3.4.2). Catalysed by CTP synthase: QWY22_15630.
Step 4: CTP <=> CDP. ATP + CDP <=> ADP + CTP (R00570, EC 2.7.4.6). Catalysed by nucleoside-diphosphate kinase: ndk.

[Reaction sequence 6]
Step 1: L-Valine <=> 3-Methyl-2-oxobutanoic acid. L-Valine + 2-Oxoglutarate <=> 3-Methyl-2-oxobutanoic acid + L-Glutamate (R01214, EC 2.6.1.42). Catalysed by branched-chain amino acid aminotransferase: ilvE (QWY22_00630), QWY22_14905, QWY22_19030.
Step 2: 3-Methyl-2-oxobutanoic acid => 2-Dehydropantoate. 5,10-Methylenetetrahydrofolate + 3-Methyl-2-oxobutanoic acid + H2O <=> Tetrahydrofolate + 2-Dehydropantoate (R01226, EC 2.1.2.11). Catalysed by 3-methyl-2-oxobutanoate hydroxymethyltransferase: panB (QWY22_18720).
Step 3: 2-Dehydropantoate => (R)-Pantoate. (R)-Pantoate + NADP+ <=> 2-Dehydropantoate + NADPH + H+ (R02472, EC 1.1.1.169). Catalysed by 2-dehydropantoate 2-reductase: QWY22_13085, QWY22_18510.
Step 4: New starting compound: L-Aspartate => beta-Alanine. L-Aspartate <=> beta-Alanine + CO2 (R00489, EC 4.1.1.11). Catalysed by aspartate 1-decarboxylase: QWY22_11805.
Step 5: (R)-Pantoate + beta-Alanine => Pantothenate. ATP + (R)-Pantoate + beta-Alanine <=> AMP + Diphosphate + Pantothenate (R02473, EC 6.3.2.1). Catalysed by pantoate--beta-alanine ligase: panC (QWY22_11810).

[Reaction sequence 7]
Step 1: Pantothenate => D-4'-Phosphopantothenate. ATP + Pantothenate <=> ADP + D-4'-Phosphopantothenate (R03018, EC 2.7.1.33). Catalysed by type III pantothenate kinase: QWY22_00350; type II pantothenate kinase: coaW (QWY22_01440).
Step 2: D-4'-Phosphopantothenate => (R)-4'-Phosphopantothenoyl-L-cysteine. CTP + D-4'-Phosphopantothenate + L-Cysteine <=> CMP + Diphosphate + (R)-4'-Phosphopantothenoyl-L-cysteine (R04231, EC 6.3.2.5). Catalysed by phosphopantothenoylcysteine decarboxylase / phosphopantothenate---cysteine ligase: coaBC (QWY22_12855).
Step 3: (R)-4'-Phosphopantothenoyl-L-cysteine => Pantetheine 4'-phosphate. (R)-4'-Phosphopantothenoyl-L-cysteine <=> Pantetheine 4'-phosphate + CO2 (R03269, EC 4.1.1.36). Catalysed by phosphopantothenoylcysteine decarboxylase / phosphopantothenate---cysteine ligase: coaBC.
Step 4: Pantetheine 4'-phosphate => Dephospho-CoA. ATP + Pantetheine 4'-phosphate <=> Diphosphate + Dephospho-CoA (R03035, EC 2.7.7.3). Catalysed by pantetheine-phosphate adenylyltransferase: coaD (QWY22_13130).
Step 5: Dephospho-CoA => CoA. ATP + Dephospho-CoA <=> ADP + CoA (R00130, EC 2.7.1.24). Catalysed by dephospho-CoA kinase: coaE (QWY22_07390).

[Reaction sequence 8]
Step 1: GTP => (8S)-3',8-Cyclo-7,8-dihydroguanosine 5'-triphosphate. GTP + S-Adenosyl-L-methionine + Reduced acceptor <=> (8S)-3',8-Cyclo-7,8-dihydroguanosine 5'-triphosphate + 5'-Deoxyadenosine + L-Methionine + Acceptor (R09394, EC 4.1.99.22). Catalysed by GTP 3',8-cyclase: moaA (QWY22_09760).
Step 2: (8S)-3',8-Cyclo-7,8-dihydroguanosine 5'-triphosphate => Precursor Z. (8S)-3',8-Cyclo-7,8-dihydroguanosine 5'-triphosphate + H2O <=> Precursor Z + Diphosphate (R11372, EC 4.6.1.17). Catalysed by cyclic pyranopterin monophosphate synthase: moaC (QWY22_09730).
Step 3: Precursor Z => Molybdopterin. Precursor Z + 2 Thiocarboxy-[sulfur-carrier protein] <=> Molybdopterin + 2 Sulfur-carrier protein (R09395, EC 2.8.1.12). Catalysed by molybdopterin synthase catalytic subunit: QWY22_09745.
Step 4: Molybdopterin => Adenylated molybdopterin. ATP + Molybdopterin <=> Diphosphate + Adenylated molybdopterin (R09726, EC 2.7.7.75). Catalysed by molybdopterin adenylyltransferase: QWY22_09725.
Step 5: Adenylated molybdopterin => Molybdoenzyme molybdenum cofactor. Adenylated molybdopterin + Molybdate <=> Molybdoenzyme molybdenum cofactor + AMP + H2O (R09735, EC 2.10.1.1). Catalysed by molybdopterin molybdotransferase: QWY22_09735.

[Reaction sequence 9]
Step 1: IMP => N6-(1,2-Dicarboxyethyl)-AMP. GTP + IMP + L-Aspartate <=> GDP + Orthophosphate + N6-(1,2-Dicarboxyethyl)-AMP (R01135, EC 6.3.4.4). Catalysed by adenylosuccinate synthase: QWY22_19430.
Step 2: N6-(1,2-Dicarboxyethyl)-AMP => AMP. N6-(1,2-Dicarboxyethyl)-AMP <=> Fumarate + AMP (R01083, EC 4.3.2.2). Catalysed by adenylosuccinate lyase: purB (QWY22_05030).
Step 3: AMP => ADP. ATP + AMP <=> 2 ADP (R00127, EC 2.7.4.3). Catalysed by adenylate kinase: QWY22_00785.
Step 4: ADP => ATP. ATP + NDP <=> ADP + Nucleoside triphosphate (R00331, EC 2.7.4.6). Catalysed by nucleoside-diphosphate kinase: ndk.

[Reaction sequence 10]
Step 1: Tetrahydrofolate => 5,10-Methylenetetrahydrofolate. 5,10-Methylenetetrahydrofolate + Glycine + H2O <=> Tetrahydrofolate + L-Serine (R00945, EC 2.1.2.1). Catalysed by glycine hydroxymethyltransferase: glyA (QWY22_15550).
Step 2: 5,10-Methylenetetrahydrofolate <=> 5,10-Methenyltetrahydrofolate. 5,10-Methylenetetrahydrofolate + NADP+ <=> 5,10-Methenyltetrahydrofolate + NADPH (R01220, EC 1.5.1.5). Catalysed by methylenetetrahydrofolate dehydrogenase (NADP+) / methenyltetrahydrofolate cyclohydrolase: folD (QWY22_08560).
Step 3: 5,10-Methenyltetrahydrofolate <=> 10-Formyltetrahydrofolate. 5,10-Methenyltetrahydrofolate + H2O <=> 10-Formyltetrahydrofolate + H+ (R01655, EC 3.5.4.9). Catalysed by methylenetetrahydrofolate dehydrogenase (NADP+) / methenyltetrahydrofolate cyclohydrolase: folD.
Step 4: 10-Formyltetrahydrofolate => Tetrahydrofolate. Tetrahydrofolate + Formate + ATP <=> ADP + Orthophosphate + 10-Formyltetrahydrofolate (R00943, EC 6.3.4.3). Catalysed by formate--tetrahydrofolate ligase: QWY22_01565.

[Reaction sequence 11]
Step 1: Octanoyl-[acp] => [Glycine cleavage system H]-N6-octanoyl-L-lysine. Octanoyl-[acp] + Glycine cleavage system H <=> [Glycine cleavage system H]-N6-octanoyl-L-lysine + Acyl-carrier protein (R12428, EC 2.3.1.181). Catalysed by lipoyl(octanoyl) transferase: QWY22_08515.
Step 2: [Glycine cleavage system H]-N6-octanoyl-L-lysine => Dihydrolipoylprotein. [Glycine cleavage system H]-N6-octanoyl-L-lysine + [Fe-S] cluster scaffold protein carrying a [4Fe-4S]2+ cluster + 2 S-Adenosyl-L-methionine + 2 Reduced [2Fe-2S] ferredoxin + 8 H+ <=> Dihydrolipoylprotein + [Fe-S] cluster scaffold protein + 2 Hydrogen sulfide + 4 Fe2+ + 2 L-Methionine + 2 5'-Deoxyadenosine + 2 Oxidized [2Fe-2S] ferredoxin (R12424, EC 2.8.1.8). Catalysed by lipoyl synthase: lipA (QWY22_06345).
Step 3: Dihydrolipoylprotein => Enzyme N6-(dihydrolipoyl)lysine. Dihydrolipoylprotein + Lipoyl-carrier protein E2 <=> Glycine cleavage system H + Enzyme N6-(dihydrolipoyl)lysine (R12432, EC 2.3.1.204). Catalysed by lipoyl-[GcvH]:protein N-lipoyltransferase: QWY22_15790.

[Reaction sequence 12]
Step 1: L-Glutamate => L-Glutamyl-tRNA(Glu). tRNA(Glu) + L-Glutamate + ATP <=> L-Glutamyl-tRNA(Glu) + Diphosphate + AMP (R05578, EC 6.1.1.24). Catalysed by nondiscriminating glutamyl-tRNA synthetase: gltX (QWY22_00520).
Step 2: L-Glutamyl-tRNA(Glu) => (S)-4-Amino-5-oxopentanoate. Reaction R04109 (hemA), as in step 1 of reaction sequence 3.
Step 3: (S)-4-Amino-5-oxopentanoate => 5-Aminolevulinate. Reaction R02272 (QWY22_05405, hemL), as in step 2 of reaction sequence 3.
Step 4: 5-Aminolevulinate => Porphobilinogen. Reaction R00036 (hemB), as in step 3 of reaction sequence 3.
Step 5: Porphobilinogen => Hydroxymethylbilane. Reaction R00084 (hemC), as in step 4 of reaction sequence 3.
Step 6: Hydroxymethylbilane => Uroporphyrinogen III. Reaction R03165 (QWY22_07680), as in step 5 of reaction sequence 3.
Step 7: Uroporphyrinogen III => Coproporphyrinogen III. Reaction R03197 (hemE), as in step 6 of reaction sequence 3.
Step 8: Coproporphyrinogen III => Protoporphyrinogen IX. Coproporphyrinogen III + 2 S-Adenosyl-L-methionine <=> Protoporphyrinogen IX + 2 CO2 + 2 L-Methionine + 2 5'-Deoxyadenosine (R06895, EC 1.3.98.3). Catalysed by oxygen-independent coproporphyrinogen III oxidase: hemW (QWY22_08180).
Step 9: Protoporphyrinogen IX => Protoporphyrin. Protoporphyrinogen IX + 3 Oxygen <=> Protoporphyrin + 3 Hydrogen peroxide (R03222, EC 1.3.3.4). Catalysed by protoporphyrinogen/coproporphyrinogen III oxidase: QWY22_01450, hemY.
Step 10: Protoporphyrin => Heme. Protoporphyrin + Fe2+ <=> Heme + 2 H+ (R00310, EC 4.98.1.1). Catalysed by protoporphyrin/coproporphyrin ferrochelatase: hemH.

[Reaction sequence 13]
Step 1: Cob(II)yrinate a,c diamide => Adenosyl cobyrinate a,c diamide. 2 ATP + 2 Cob(II)yrinate a,c diamide + [Reduced NADPH---hemoprotein reductase] <=> 2 Triphosphate + 2 Adenosyl cobyrinate a,c diamide + [Oxidized NADPH---hemoprotein reductase] (R12184, EC 2.5.1.17). Catalysed by cob(I)alamin adenosyltransferase: QWY22_04005, QWY22_05420, QWY22_15690.

Name of this pathway: Biosynthesis of cofactors - Planococcus liqunii
KEGG pathway pliq01240
Class: Pathway map
